Chondroitin / heparan sulfate biosynthesis in Homo sapiens
Subsystem of blankName (saracardoso/Metabolic_Models), a genome-scale metabolic model of Homo sapiens. It holds 45 reactions and 44 genes.

- [protein]-L-serine + UDP-xylose => H+ + UDP + Xyl-L-Ser-[protein] in the endoplasmic reticulum. MAR07200 (EC 2.4.2.26), encoded by XYLT2 or XYLT1. KEGG R05925; MetaNetX MNXR105263, MNXR109949.
- UDP-galactose + Xyl-L-Ser-[protein] => Gal-Xyl-L-Ser-[protein] + H+ + UDP in the Golgi apparatus. MAR07202 (EC 2.4.1.133), encoded by B4GALT7. KEGG R05926; MetaNetX MNXR100017, MNXR109950.
- Gal-Xyl-L-Ser-[protein] + UDP-galactose => Gal2-Xyl-L-Ser-[protein] + H+ + UDP in the Golgi apparatus. MAR07203 (EC 2.4.1.134), encoded by B3GALT6. KEGG R05927; MetaNetX MNXR100016.
- Gal2-Xyl-L-Ser-[protein] + UDP-glucuronate => 3-beta-D-glucuronosyl-3-beta-D-galactosyl-4-beta-D-galactosyl-O-beta-D-xylosylprotein + H+ + UDP in the Golgi apparatus. MAR07205 (EC 2.4.1.135), encoded by B3GAT1 or B3GAT2 or B3GAT3. KEGG R05928; MetaNetX MNXR100174, MNXR108999.
- 3-beta-D-glucuronosyl-3-beta-D-galactosyl-4-beta-D-galactosyl-O-beta-D-xylosylprotein + UDP-N-acetyl-D-galactosamine => chondroitin sulfate precursor (GalNAc-GlcA-(Gal)2-Xyl-L-Ser (protein)) + H+ + UDP in the Golgi apparatus. MAR07206 (EC 2.4.1.174), encoded by CSGALNACT1 or CSGALNACT2. KEGG R05929; MetaNetX MNXR109951, MNXR99995.
- chondroitin sulfate precursor (GalNAc-GlcA-(Gal)2-Xyl-L-Ser (protein)) + 2 PAPS => chondroitin sulfate A (GalNAc4S-GlcA), B (IdoA2S-GalNAc4S), and E (GalNAc4,6diS-GlcA), precursor 1 + 2 H+ + 2 PAP in the Golgi apparatus. MAR07491 (EC 2.8.2.5, 2.8.2.35), encoded by CHST12 or CHST14 or CHST11 or CHST13. MetaNetX MNXR104173.
- chondroitin sulfate A (GalNAc4S-GlcA), B (IdoA2S-GalNAc4S), and E (GalNAc4,6diS-GlcA), precursor 1 + 2 PAPS => chondroitin sulfate E (GalNAc4,6diS-GlcA), precursor 2 + 2 H+ + 2 PAP in the Golgi apparatus. MAR07492 (EC 2.8.2.17), encoded by CHST7. MetaNetX MNXR104197. Closed in the default model.
- chondroitin sulfate E (GalNAc4,6diS-GlcA), precursor 2 + UDP-glucuronate => chondroitin sulfate E (GalNAc4,6diS-GlcA), precursor 3 + H+ + UDP in the Golgi apparatus. MAR07493 (EC 2.4.1.175, 2.4.1.226), encoded by CHPF2 or CHPF or CHSY1 or CHSY3. MetaNetX MNXR100169. Closed in the default model.
- chondroitin sulfate E (GalNAc4,6diS-GlcA), precursor 3 + UDP-N-acetylglucosamine => chondroitin sulfate E (GalNAc4,6diS-GlcA), precursor 4 + H+ + UDP in the Golgi apparatus. MAR07494 (EC 2.4.1.226), encoded by CHPF or CHSY1 or CSGALNACT1 or CSGALNACT2 or CHSY3. MetaNetX MNXR100000. Closed in the default model.
- chondroitin sulfate E (GalNAc4,6diS-GlcA), precursor 4 + PAPS => chondroitin sulfate E (GalNAc4,6diS-GlcA), precursor 5a + H+ + PAP in the Golgi apparatus. MAR07551, encoded by CHST12 or CHST14 or CHST11 or CHST13. MetaNetX MNXR104175. Closed in the default model.
- chondroitin sulfate E (GalNAc4,6diS-GlcA), precursor 5a + PAPS => chondroitin sulfate E (GalNAc4,6diS-GlcA) proteoglycan + H+ + PAP in the Golgi apparatus. MAR07553 (EC 2.8.2.17), encoded by CHST7. MetaNetX MNXR104198. Closed in the default model.
- chondroitin sulfate E (GalNAc4,6diS-GlcA), precursor 4 + PAPS => chondroitin sulfate E (GalNAc4,6diS-GlcA), precursor 5b + H+ + PAP in the Golgi apparatus. MAR07552 (EC 2.8.2.17, 2.8.2.33), encoded by CHST3 or CHST7 or CHST15. MetaNetX MNXR104199. Closed in the default model.
- chondroitin sulfate E (GalNAc4,6diS-GlcA), precursor 5b + PAPS => chondroitin sulfate E (GalNAc4,6diS-GlcA) proteoglycan + H+ + PAP in the Golgi apparatus. MAR07554, no gene assigned. PMID 10956661. MetaNetX MNXR104177. Closed in the default model.
- chondroitin sulfate A (GalNAc4S-GlcA), B (IdoA2S-GalNAc4S), and E (GalNAc4,6diS-GlcA), precursor 1 + UDP-glucuronate => chondroitin sulfate A (GalNAc4S-GlcA) and B (IdoA2S-GalNAc4S), precursor 2 + H+ + UDP in the Golgi apparatus. MAR07495 (EC 2.4.1.175, 2.4.1.226), encoded by CHPF2 or CHPF or CHSY1 or CHSY3. MetaNetX MNXR100166.
- chondroitin sulfate A (GalNAc4S-GlcA) and B (IdoA2S-GalNAc4S), precursor 2 + UDP-N-acetylglucosamine => chondroitin sulfate A (GalNAc4S-GlcA) and B (IdoA2S-GalNAc4S), precursor 3 + H+ + UDP in the Golgi apparatus. MAR07496 (EC 2.4.1.226), encoded by CHPF or CHSY1 or CSGALNACT1 or CSGALNACT2 or CHSY3. MetaNetX MNXR99997.
- chondroitin sulfate A (GalNAc4S-GlcA) and B (IdoA2S-GalNAc4S), precursor 3 => chondroitin sulfate B (IdoA2S-GalNAc4S), precursor 4 in the Golgi apparatus. MAR07497, no gene assigned. MetaNetX MNXR100164. Closed in the default model.
- chondroitin sulfate B (IdoA2S-GalNAc4S), precursor 4 + PAPS => chondroitin sulfate B (IdoA2S-GalNAc4s), precursor 5 + H+ + PAP in the Golgi apparatus. MAR07509 (EC 2.8.2.5, 2.8.2.35), encoded by CHST12 or CHST14 or CHST11 or CHST13. MetaNetX MNXR104178. Closed in the default model.
- chondroitin sulfate B (IdoA2S-GalNAc4s), precursor 5 + PAPS => chondroitin sulfate B - dermatan sulfate (IdoA2S-GalNAc4S) proteoglycan + H+ + PAP in the Golgi apparatus. MAR07510 (EC 5.1.3.19, 2.8.2.-), encoded by DSE or UST. MetaNetX MNXR104157. Closed in the default model.
- chondroitin sulfate A (GalNAc4S-GlcA) and B (IdoA2S-GalNAc4S), precursor 3 + PAPS => chondroitin sulfate A (GalNAc4S-GlcA) proteoglycan + H+ + PAP in the Golgi apparatus. MAR07498, encoded by CHST12 or CHST14 or CHST11 or CHST13. MetaNetX MNXR104174.
- chondroitin sulfate precursor (GalNAc-GlcA-(Gal)2-Xyl-L-Ser (protein)) + 2 PAPS => chondroitin sulfate C (GalNAc6S-GlcA) and D (GlcNAc6S-GlcA2S), precursor 1 + 2 H+ + 2 PAP in the Golgi apparatus. MAR07519 (EC 2.8.2.17, 2.8.2.33), encoded by CHST3 or CHST7 or CHST15. MetaNetX MNXR104193. Closed in the default model.
- chondroitin sulfate C (GalNAc6S-GlcA) and D (GlcNAc6S-GlcA2S), precursor 1 + 2 PAPS => chondroitin sulfate E (GalNAc4,6diS-GlcA), precursor 2 + 2 H+ + 2 PAP in the Golgi apparatus. MAR07490, no gene assigned. MetaNetX MNXR104176. Closed in the default model.
- chondroitin sulfate C (GalNAc6S-GlcA) and D (GlcNAc6S-GlcA2S), precursor 1 + UDP-glucuronate => chondroitin sulfate C (GalNAc6S-GlcA), precursor 2 + H+ + UDP in the Golgi apparatus. MAR07520 (EC 2.4.1.175, 2.4.1.226), encoded by CHPF2 or CHPF or CHSY1 or CHSY3. MetaNetX MNXR100167. Closed in the default model.
- chondroitin sulfate C (GalNAc6S-GlcA), precursor 2 + UDP-N-acetylglucosamine => chondroitin sulfate C (GalNAc6S-GlcA), precursor 3 + H+ + UDP in the Golgi apparatus. MAR07521 (EC 2.4.1.226), encoded by CHPF or CHSY1 or CSGALNACT1 or CSGALNACT2 or CHSY3. MetaNetX MNXR99998. Closed in the default model.
- chondroitin sulfate C (GalNAc6S-GlcA), precursor 3 + PAPS => chondroitin sulfate C (GalNAc6S-GlcA) proteoglycan + H+ + PAP in the Golgi apparatus. MAR07522 (EC 2.8.2.17, 2.8.2.33), encoded by CHST3 or CHST7 or CHST15. MetaNetX MNXR104195. Closed in the default model.
- chondroitin sulfate C (GalNAc6S-GlcA) and D (GlcNAc6S-GlcA2S), precursor 1 + PAPS => chondroitin sulfate D (GlcNAc6S-GlcA2S) precursor 2 + H+ + PAP in the Golgi apparatus. MAR07534 (EC 2.8.2.-), encoded by UST. MetaNetX MNXR104155. Closed in the default model.
- chondroitin sulfate D (GlcNAc6S-GlcA2S) precursor 2 + UDP-glucuronate => chondroitin sulfate D (GlcNAc6S-GlcA2S), precursor 3 + H+ + UDP in the Golgi apparatus. MAR07535 (EC 2.4.1.175, 2.4.1.226), encoded by CHPF2 or CHPF or CHSY1 or CHSY3. MetaNetX MNXR100168. Closed in the default model.
- chondroitin sulfate D (GlcNAc6S-GlcA2S), precursor 3 + UDP-N-acetylglucosamine => chondroitin sulfate D (GlcNAc6S-GlcA2S), precursor 4 + H+ + UDP in the Golgi apparatus. MAR07536 (EC 2.4.1.226), encoded by CHPF or CHSY1 or CSGALNACT1 or CSGALNACT2 or CHSY3. MetaNetX MNXR99999. Closed in the default model.
- chondroitin sulfate D (GlcNAc6S-GlcA2S), precursor 4 + PAPS => chondroitin sulfate D (GlcNAc6S-GlcA2S), precursor 5 + H+ + PAP in the Golgi apparatus. MAR07537 (EC 2.8.2.17, 2.8.2.33), encoded by CHST3 or CHST7 or CHST15. MetaNetX MNXR104196. Closed in the default model.
- chondroitin sulfate D (GlcNAc6S-GlcA2S), precursor 5 + PAPS => chondroitin sulfate D (GlcNAc6S-GlcA2S) proteoglycan + H+ + PAP in the Golgi apparatus. MAR07538 (EC 2.8.2.-), encoded by UST. MetaNetX MNXR104156. Closed in the default model.
- 3-beta-D-glucuronosyl-3-beta-D-galactosyl-4-beta-D-galactosyl-O-beta-D-xylosylprotein + UDP-N-acetylglucosamine => H+ + heparan sulfate, precursor 1 + UDP in the Golgi apparatus. MAR07207 (EC 2.4.1.223), encoded by EXTL3 or EXTL2. KEGG R05930; MetaNetX MNXR100200, MNXR109952.
- heparan sulfate, precursor 1 + UDP-glucuronate => H+ + heparan sulfate, precursor 2 + UDP in the Golgi apparatus. MAR07208 (EC 2.4.1.224, 2.4.1.225), encoded by EXT2 and EXT1. MetaNetX MNXR100170.
- heparan sulfate, precursor 2 + UDP-N-acetylglucosamine => H+ + heparan sulfate, precursor 3 + UDP in the Golgi apparatus. MAR07209 (EC 2.4.1.223, 2.4.1.224, 2.4.1.225), encoded by (EXT2 and EXT1) or EXTL3 or EXTL1. MetaNetX MNXR100202.
- heparan sulfate, precursor 3 + UDP-glucuronate => H+ + heparan sulfate, precursor 4 + UDP in the Golgi apparatus. MAR07210 (EC 2.4.1.224, 2.4.1.225), encoded by EXT2 and EXT1. MetaNetX MNXR100171.
- heparan sulfate, precursor 4 + UDP-N-acetylglucosamine => H+ + heparan sulfate, precursor 5 + UDP in the Golgi apparatus. MAR07211 (EC 2.4.1.223, 2.4.1.224, 2.4.1.225), encoded by (EXT2 and EXT1) or EXTL3 or EXTL1. MetaNetX MNXR100203.
- heparan sulfate, precursor 5 + UDP-glucuronate => H+ + heparan sulfate, precursor 6 + UDP in the Golgi apparatus. MAR07212 (EC 2.4.1.224, 2.4.1.225), encoded by EXT2 and EXT1. MetaNetX MNXR100172.
- heparan sulfate, precursor 6 + UDP-N-acetylglucosamine => H+ + heparan sulfate, precursor 7 + UDP in the Golgi apparatus. MAR07213 (EC 2.4.1.223, 2.4.1.224, 2.4.1.225), encoded by (EXT2 and EXT1) or EXTL3 or EXTL1. MetaNetX MNXR100204.
- heparan sulfate, precursor 7 + UDP-glucuronate => H+ + heparan sulfate, precursor 8 + UDP in the Golgi apparatus. MAR07214 (EC 2.4.1.224, 2.4.1.225), encoded by EXT2 and EXT1. MetaNetX MNXR100173.
- heparan sulfate, precursor 8 + UDP-N-acetylglucosamine => H+ + heparan sulfate, precursor 9 + UDP in the Golgi apparatus. MAR07215 (EC 2.4.1.223, 2.4.1.224, 2.4.1.225), encoded by (EXT2 and EXT1) or EXTL3 or EXTL1. MetaNetX MNXR100205.
- 4 H2O + heparan sulfate, precursor 9 + 4 PAPS => 4 acetate + 4 H+ + heparan sulfate, precursor 10 + 4 PAP in the Golgi apparatus. MAR07216 (EC 2.8.2.8), encoded by NDST1 or NDST4 or NDST3 or NDST2 or ENSG00000272916. MetaNetX MNXR100194.
- heparan sulfate, precursor 10 => heparan sulfate, precursor 11 in the Golgi apparatus. MAR07217 (EC 5.1.3.17), encoded by GLCE. KEGG R04389; MetaNetX MNXR100165, MNXR108860.
- heparan sulfate, precursor 11 + 2 PAPS => 2 H+ + heparan sulfate, precursor 12 + 2 PAP in the Golgi apparatus. MAR07218 (EC 2.8.2.-), encoded by HS2ST1. MetaNetX MNXR104158.
- heparan sulfate, precursor 12 + 3 PAPS => 3 H+ + heparan sulfate, precursor 13 + 3 PAP in the Golgi apparatus. MAR07219 (EC 2.8.2.-), encoded by HS6ST1 or HS6ST2 or HS6ST3. MetaNetX MNXR104200.
- heparan sulfate, precursor 13 + PAPS => H+ + heparan sulfate, precursor 14 + PAP in the Golgi apparatus. MAR07220 (EC 2.8.2.23), encoded by HS3ST1 or HS3ST4 or HS3ST5. MetaNetX MNXR104165.
- heparan sulfate, precursor 14 + PAPS => H+ + heparan sulfate, precursor 15 + PAP in the Golgi apparatus. MAR07221 (EC 2.8.2.23, 2.8.2.29), encoded by HS3ST2 or HS3ST4 or HS3ST5. MetaNetX MNXR104166.
- heparan sulfate, precursor 15 + PAPS => H+ + heparan sulfate proteoglycan + PAP in the Golgi apparatus. MAR07222 (EC 2.8.2.23, 2.8.2.30), encoded by HS3ST1 or HS3ST3B1 or HS3ST3A1 or HS3ST6 or HS3ST4 or HS3ST5. MetaNetX MNXR104167.